Lactobacillus plantarum strain CIF17A5 (Tjmoutinho/Lactobacillus): Reactions with no subsystem (part 1 of 2)
Organism: Lactiplantibacillus plantarum
285 reactions and 243 genes.

1. N-Acyl-L-aspartate amidohydrolase (rxn00390_c), EC 3.5.1.15
   H2O + N-Acyl-L-aspartate <-> L-Aspartate + Carboxylic acid  (cytosol)
   Genes: 1590_._343_._peg_._1112

2. aminopeptidase (rxn12637_c), EC 3.4.13.18
   H2O + gly-asp-L <-> Glycine + L-Aspartate  (cytosol)
   Genes: 1590_._343_._peg_._992 or 1590_._343_._peg_._1489

3. Gly-Phe aminopeptidase (rxn12846_c), EC 3.4.11.2
   H2O + Gly-Phe <-> Glycine + L-Phenylalanine  (cytosol)
   Genes: 1590_._343_._peg_._992 or 1590_._343_._peg_._1489

4. aminopeptidase (rxn12641_c), EC 3.4.13.18
   H2O + L-alanylglycine <-> Glycine + L-Alanine  (cytosol)
   Genes: 1590_._343_._peg_._992 or 1590_._343_._peg_._1489

5. Gly-Try aminopeptidase (rxn12847_c), EC 3.4.11.2
   H2O + Gly-Tyr <-> Glycine + L-Tyrosine  (cytosol)
   Genes: 1590_._343_._peg_._992 or 1590_._343_._peg_._1489

6. aminopeptidase (rxn12646_c), EC 3.4.13.18
   H2O + Gly-Gln <-> Glycine + L-Glutamine  (cytosol)
   Genes: 1590_._343_._peg_._992 or 1590_._343_._peg_._1489

7. Gly-Cys aminopeptidase (rxn12844_c), EC 3.4.11.2
   H2O + Gly-Cys <-> Glycine + L-Cysteine  (cytosol)
   Genes: 1590_._343_._peg_._992 or 1590_._343_._peg_._1489

8. methionyl aminopeptidase (rxn12634_c)
   H2O + gly-glu-L <-> L-Glutamate + Glycine  (cytosol)
   Genes: 1590_._343_._peg_._992 or 1590_._343_._peg_._1489

9. 10-Formyltetrahydrofolate:L-glutamate ligase (ADP-forming) (rxn01210_c), EC 6.3.2.12, 6.3.2.17
   ATP + L-Glutamate + 10-Formyltetrahydrofolate -> ADP + Phosphate + H+ + 10-Formyl-THF-L-glutamate  (cytosol)
   Genes: (1590_._343_._peg_._2097 or 1590_._343_._peg_._2542) and (1590_._343_._peg_._2097 or 1590_._343_._peg_._2542)

10. methionyl aminopeptidase (rxn12640_c)
   H2O + ala-L-glu-L <-> L-Glutamate + L-Alanine  (cytosol)
   Genes: 1590_._343_._peg_._992 or 1590_._343_._peg_._1489

11. 4-Hydroxy-L-glutamate:2-oxoglutarate aminotransferase (rxn02339_c), EC 2.6.1.23
   2-Oxoglutarate + 4-Hydroxy-L-glutamate <-> L-Glutamate + 4-Hydroxy-2-oxoglutarate  (cytosol)
   Genes: 1590_._343_._peg_._1162 or 1590_._343_._peg_._1163 or 1590_._343_._peg_._1339 or 1590_._343_._peg_._1341 or 1590_._343_._peg_._2920 or 1590_._343_._peg_._314 or 1590_._343_._peg_._814

12. ATP:L-glutamate 1-phosphotransferase (rxn00181_c), EC 2.7.2.13
   ATP + L-Glutamate + H+ <-> ADP + L-Glutamyl 1-phosphate  (cytosol)
   Genes: 1590_._343_._peg_._1738

13. GramPositiveBiomass auto biomass (bio1)
   41.2914 ATP + 0.00793966 NAD + 0.00793966 NADP + 0.00793966 CoA + 0.00793966 FAD + 0.00793966 Pyridoxal phosphate + 0.00793966 S-Adenosyl-L-methionine + 0.261005 L-Glutamate + 0.00793966 Heme + 0.00793966 Mn2+ + 0.409331 Glycine + 0.00793966 Zn2+ + 0.267561 L-Alanine + 0.0424026 GTP + 0.323695 L-Lysine + 0.148326 L-Aspartate + 0.00793966 GSH + 0.00793966 Sulfate + 0.193398 L-Arginine + 0.0261242 CTP + 0.261005 L-Glutamine + 0.216753 L-Serine + 0.00793966 TPP + 0.00793966 Cu2+ + 0.113498 L-Methionine + 0.0282247 UTP + 0.00793966 Ca2+ + 0.0544956 L-Tryptophan + 0.176189 L-Phenylalanine + 41.257 H+ + 0.11104 L-Tyrosine + 0.056954 L-Cysteine + 0.00793966 Tetrahydrofolate + 0.00793966 Cl- + 0.34746 L-Leucine + 0.0147435 dATP + 0.00793966 Putrescine + 0.0819482 L-Histidine + 0.161028 L-Proline + 0.148326 L-Asparagine + 0.00793966 Co2+ + 0.307716 L-Valine + 0.186842 L-Threonine + 0.00793966 Calomide + 0.00793966 10-Formyltetrahydrofolate + 0.00793966 K+ + 0.00793966 Riboflavin + 0.0121313 dGTP + 0.00793966 Mg + 0.00793966 Spermidine + 0.270429 L-Isoleucine + 0.00793966 5-Methyltetrahydrofolate + 0.0121313 dCTP + 0.0147435 TTP + 0.00793966 Siroheme + 0.00180606 Bactoprenyl diphosphate + 0.00793966 Fe2+ + 0.00793966 fe3 + 0.00180606 tcam + 0.00793966 ACP + 0.00793966 2-Demethylmenaquinone 8 + 0.00793966 Menaquinone 8 + 0.00858713 phosphatidylethanolamine dioctadecanoyl + 0.00858713 Phosphatidylglycerol dioctadecanoyl + 0.00793966 Ubiquinone-8 + 0.00180606 Peptidoglycan polymer (n subunits) + 0.00180606 glycerol teichoic acid (n=45), linked, unsubstituted + 0.00180606 glycerol teichoic acid (n=45), linked, D-ala substituted + 0.00180606 glycerol teichoic acid (n=45), linked, glucose substituted + 0.00858713 Diisoheptadecanoylphosphatidylethanolamine + 0.00858713 Dianteisoheptadecanoylphosphatidylethanolamine + 0.00858713 Diisoheptadecanoylphosphatidylglycerol + 0.00858713 Dianteisoheptadecanoylphosphatidylglycerol + 0.00180606 Stearoyllipoteichoic acid (n=24), linked, unsubstituted + 0.00180606 Isoheptadecanoyllipoteichoic acid (n=24), linked, unsubstituted + 0.00180606 Anteisoheptadecanoyllipoteichoic acid (n=24), linked, unsubstituted + 0.00180606 Stearoyllipoteichoic acid (n=24), linked, glucose substituted + 0.00180606 Isoheptadecanoyllipoteichoic acid (n=24), linked, glucose substituted + 0.00180606 Anteisoheptadecanoyllipoteichoic acid (n=24), linked, glucose substituted + 0.00180606 Stearoyllipoteichoic acid (n=24), linked, N-acetyl-D-glucosamine + 0.00180606 Isoheptadecanoyllipoteichoic acid (n=24), linked, N-acetyl-D-glucosamine + 0.00180606 Anteisoheptadecanoyllipoteichoic acid (n=24), linked, N-acetyl-D-glucosamine + 0.00180606 Stearoyllipoteichoic acid (n=24), linked, D-alanine substituted + 0.00180606 Isoheptadecanoyllipoteichoic acid (n=24), linked, D-alanine substituted + 0.00180606 Anteisoheptadecanoyllipoteichoic acid (n=24), linked, D-alanine substituted + 0.00858713 Stearoylcardiolipin (B. subtilis) + 0.00858713 Isoheptadecanoylcardiolipin (B. subtilis) + 0.00858713 Anteisoheptadecanoylcardiolipin (B. subtilis) + Protein biosynthesis + DNA replication + RNA transcription -> 45.354 H2O + 41.257 ADP + 41.2491 Phosphate + 0.184896 PPi + 0.00793966 Dimethylbenzimidazole + 0.00793966 Cobinamide + Biomass + 0.00793966 apo-ACP + 0.00722423 Peptidoglycan polymer (n-1 subunits)  (cytosol)

14. Teichoic acid (glucose substituted) export (rxn10195_c), EC 3.6.3.40
   Prenol-45n teichoic acid-glucose substituted + Peptidoglycan polymer (n-1 subunits) <-> H+ + Undecaprenylphosphate + glycerol teichoic acid (n=45), linked, glucose substituted  (cytosol)
   Genes: 1590_._343_._peg_._1077 and 1590_._343_._peg_._1078

15. Teichoic acid (unsubstituted) export (rxn10194_c), EC 3.6.3.40
   Prenol-45n teichoic acid + Peptidoglycan polymer (n-1 subunits) <-> H+ + Undecaprenylphosphate + glycerol teichoic acid (n=45), linked, unsubstituted  (cytosol)
   Genes: 1590_._343_._peg_._1077 and 1590_._343_._peg_._1078

16. Teichoic acid (D-alanine substituted) export (rxn10196_c), EC 3.6.3.40
   Prenol-45n teichoic acid-alanine substituted + Peptidoglycan polymer (n-1 subunits) <-> H+ + Undecaprenylphosphate + glycerol teichoic acid (n=45), linked, D-ala substituted  (cytosol)
   Genes: 1590_._343_._peg_._1077 and 1590_._343_._peg_._1078

17. Peptidoglycan subunit synthesis (rxn10199_c)
   Undecaprenyl-diphospho-N-acetylmuramoyl--N-acetylglucosamine-L-ala-D-glu-meso-2-6-diaminopimeloyl-D-ala-D-ala + Peptidoglycan polymer (n-1 subunits) <-> Bactoprenyl diphosphate + Peptidoglycan polymer (n subunits)  (cytosol)
   Genes: 1590_._343_._peg_._1344 or 1590_._343_._peg_._324

18. methionyl aminopeptidase (rxn12644_c)
   H2O + ala-L-Thr-L <-> L-Alanine + L-Threonine  (cytosol)
   Genes: 1590_._343_._peg_._992 or 1590_._343_._peg_._1489

19. aminopeptidase (rxn12639_c), EC 3.4.13.18
   H2O + Ala-Gln <-> L-Alanine + L-Glutamine  (cytosol)
   Genes: 1590_._343_._peg_._992 or 1590_._343_._peg_._1489

20. aminopeptidase (rxn12633_c), EC 3.4.13.18
   H2O + ala-L-asp-L <-> L-Alanine + L-Aspartate  (cytosol)
   Genes: 1590_._343_._peg_._992 or 1590_._343_._peg_._1489

21. aminopeptidase (rxn12642_c), EC 3.4.13.18
   H2O + Ala-His <-> L-Alanine + L-Histidine  (cytosol)
   Genes: 1590_._343_._peg_._992 or 1590_._343_._peg_._1489

22. methionyl aminopeptidase (rxn12636_c)
   H2O + H+ + met-L-ala-L <-> L-Alanine + L-Methionine  (cytosol)
   Genes: 1590_._343_._peg_._992 or 1590_._343_._peg_._1489

23. aminopeptidase (rxn12635_c), EC 3.4.13.18
   H2O + Gly-Met <-> Glycine + L-Methionine  (cytosol)
   Genes: 1590_._343_._peg_._992 or 1590_._343_._peg_._1489

24. Gly-Leu aminopeptidase (rxn12845_c), EC 3.4.11.2
   H2O + Gly-Leu <-> Glycine + L-Leucine  (cytosol)
   Genes: 1590_._343_._peg_._992 or 1590_._343_._peg_._1489

25. Glycodeoxycholate amidohydrolase (rxn03094_c), EC 3.5.1.24
   H2O + Glycodeoxycholate <-> Glycine + Deoxycholate  (cytosol)
   Genes: 1590_._343_._peg_._497

26. methionyl aminopeptidase (rxn12645_c)
   H2O + gly-asn-L <-> Glycine + L-Asparagine  (cytosol)
   Genes: 1590_._343_._peg_._992 or 1590_._343_._peg_._1489

27. Taurodeoxycholate amidohydrolase (rxn03095_c), EC 3.5.1.24
   H2O + Taurodeoxycholate <-> Taurine + Deoxycholate  (cytosol)
   Genes: 1590_._343_._peg_._497

28. L-Histidinol:NAD+ oxidoreductase (rxn00859_c), EC 1.1.1.23
   H2O + 2 NAD + L-Histidinol <-> 2 NADH + 3 H+ + L-Histidine  (cytosol)
   Genes: 1590_._343_._peg_._2248

29. thiazole phosphate synthesis (rxn09310_c)
   ATP + L-Tyrosine + L-Cysteine + 1-deoxy-D-xylulose5-phosphate -> H2O + CO2 + PPi + AMP + L-Alanine + 2 H+ + 4-Methyl-5--2-phosphoethyl-thiazole + 4-Hydroxy-benzylalcohol  (cytosol)
   Genes: 1590_._343_._peg_._1655

30. O-Succinyl-L-homoserine succinate-lyase (adding cysteine) (rxn01816_c), EC 2.5.1.48
   Succinate + H+ + Cystathionine <-> L-Cysteine + O-Succinyl-L-homoserine  (cytosol)
   Genes: 1590_._343_._peg_._1128

31. O-Acylcarnitine acylhydrolase (rxn06062_c), EC 3.1.1.28
   H2O + O-Acylcarnitine <-> Carboxylic acid + H+ + Carnitine  (cytosol)
   Genes: 1590_._343_._peg_._1687

32. rxn07056 (rxn07056_c), EC 3.5.1.1, 3.5.1.12, 3.5.1.19
   H2O + Amide <-> NH3 + Carboxylic acid  (cytosol)
   Genes: 1590_._343_._peg_._112 or 1590_._343_._peg_._2237 or 1590_._343_._peg_._234 or 1590_._343_._peg_._2960

33. isohexadecanoyl-lipoteichoic acid synthesis (n=24), linked, unsubstituted (rxn10297_c), EC 2.7.8.12
   24 CDPglycerol + Diglucosyl-1,2 diisohexadecanoylglycerol <-> 24 CMP + 24 H+ + Isohexadecanoyllipoteichoic acid (n=24), linked, unsubstituted  (cytosol)
   Genes: 1590_._343_._peg_._1003

34. isohexadecanoyl-lipoteichoic acid synthesis (n=24), unlinked, D-alanine substituted (rxn10324_c)
   24 ATP + 24 D-Alanine + Isohexadecanoyllipoteichoic acid (n=24), linked, unsubstituted -> 24 PPi + 24 AMP + 48 H+ + Isohexadecanoyllipoteichoic acid (n=24), linked, D-alanine substituted  (cytosol)
   Genes: 1590_._343_._peg_._509

35. isohexadecanoyl-lipoteichoic acid synthesis (n=24), linked, glucose substituted (rxn10306_c), EC 2.4.1.52
   24 UDP-glucose + Isohexadecanoyllipoteichoic acid (n=24), linked, unsubstituted <-> 24 UDP + Isohexadecanoyllipoteichoic acid (n=24), linked, glucose substituted  (cytosol)
   Genes: 1590_._343_._peg_._1269 or 1590_._343_._peg_._1270 or 1590_._343_._peg_._1271 or 1590_._343_._peg_._2803

36. [Acyl-carrier-protein] acetyltransferase (rxn05457_c)
   CoA + Myristoyl-ACP <-> Myristoyl-CoA + ACP  (cytosol)
   Genes: 1590_._343_._peg_._1556

37. stearyl-ACP:[acyl-carrier-protein] transferase (rxn05459_c), EC 2.3.1.3
   CoA + H+ + Octodecanoyl-ACP <-> strcoa + ACP  (cytosol)
   Genes: 1590_._343_._peg_._1556

38. 13-methyl-tetra-decanoyl-ACP:[acyl-carrier-protein] transferase (rxn05453_c), EC 2.3.1.0
   CoA + 2 H+ + 13-methyl-tetra-decanoyl-ACP <-> fa3coa + ACP  (cytosol)
   Genes: 1590_._343_._peg_._1556

39. 2-methylbutanoyl-CoA:[acyl-carrier-protein] transferase (rxn05358_c), EC 2.3.1.0
   2-Methylbutyryl-CoA + ACP <-> CoA + H+ + 2-methylbutyryl-ACP  (cytosol)
   Genes: 1590_._343_._peg_._1556

40. 4-methyl-3-oxo-hexanoyl-ACP:malonyl-[acyl-carrier-protein] C-acyltransferase (decarboxylating) (rxn05359_c), EC 2.3.1.0
   Malonyl-acyl-carrierprotein- + 2-methylbutyryl-ACP -> CO2 + ACP + 4-methyl-3-oxo-hexanoyl-ACP  (cytosol)
   Genes: (1590_._343_._peg_._1554 or 1590_._343_._peg_._1844) and 1590_._343_._peg_._1558

41. 2-methylpropionyl-CoA:[acyl-carrier-protein] transferase (rxn05408_c), EC 2.3.1.0
   Isobutyryl-CoA + ACP <-> CoA + H+ + isobutyryl-ACP  (cytosol)
   Genes: 1590_._343_._peg_._1556

42. 2-methylpropionyl-ACP:malonyl-[acyl-carrier-protein] C-acyltransferase (decarboxylating) (rxn05409_c), EC 2.3.1.0
   Malonyl-acyl-carrierprotein- + isobutyryl-ACP -> CO2 + ACP + 4-methyl-3-oxo-pentanoyl-ACP  (cytosol)
   Genes: (1590_._343_._peg_._1554 or 1590_._343_._peg_._1844) and 1590_._343_._peg_._1558

43. 14-methyl-hexa-decanoyl-ACP:[acyl-carrier-protein] transferase (rxn05452_c), EC 2.3.1.0
   CoA + 2 H+ + 14-methyl-hexa-decanoyl-ACP <-> fa12coa + ACP  (cytosol)
   Genes: 1590_._343_._peg_._1556

44. anteisoheptadecanoyl-1-acylglycerol-3-phosphate O-acyltransferase (rxn10215_c), EC 2.3.1.51
   fa12coa + 1-anteisoheptadecanoyl-sn-glycerol 3-phosphate -> CoA + H+ + 1,2-dianteisoheptadecanoyl-sn-glycerol 3-phosphate  (cytosol)

45. anteisoheptadecanoyl-phosphatidate cytidylyltransferase (rxn10221_c), EC 2.7.7.41
   CTP + 1,2-dianteisoheptadecanoyl-sn-glycerol 3-phosphate <-> PPi + H+ + CDP-1,2-dianteisoheptadecanoylglycerol  (cytosol)
   Genes: 1590_._343_._peg_._538

46. anteisoheptadecanoyl-CDPdiacylglycerol:sn-glycerol-3-phosphate 3-phosphatidyltransferase (rxn10260_c), EC 2.7.8.5
   Glycerol-3-phosphate + CDP-1,2-dianteisoheptadecanoylglycerol <-> CMP + Dianteisoheptadecanoylphosphatidylglycerophosphate  (cytosol)
   Genes: 1590_._343_._peg_._2112

47. anteisoheptadecanoyl-Phosphatidylglycerophosphate phosphohydrolase (rxn10266_c), EC 3.1.3.27
   H2O + Dianteisoheptadecanoylphosphatidylglycerophosphate -> Phosphate + H+ + Dianteisoheptadecanoylphosphatidylglycerol  (cytosol)

48. anteisoheptadecanoyl-cardiolipin synthase (rxn10338_c)
   2 Dianteisoheptadecanoylphosphatidylglycerol -> Glycerol + Anteisoheptadecanoylcardiolipin (B. subtilis)  (cytosol)

49. Glycerophosphodiester phosphodiesterase (Glycerophosphoglycerol) (rxn08669_c), EC 3.1.4.46
   H2O + Glycerophosphoglycerol <-> H+ + Glycerol-3-phosphate + Glycerol  (cytosol)
   Genes: 1590_._343_._peg_._1285 or 1590_._343_._peg_._1471 or 1590_._343_._peg_._2821 or 1590_._343_._peg_._2998

50. isopentadecanoyl-CDPdiacylglycerol:sn-glycerol-3-phosphate 3-phosphatidyltransferase (rxn10262_c), EC 2.7.8.5
   Glycerol-3-phosphate + CDP-1,2-diisopentadecanoylglycerol <-> CMP + Diisopentadecanoylphosphatidylglycerophosphate  (cytosol)
   Genes: 1590_._343_._peg_._2112

51. anteisopentadecanoyl-CDPdiacylglycerol:sn-glycerol-3-phosphate 3-phosphatidyltransferase (rxn10263_c), EC 2.7.8.5
   Glycerol-3-phosphate + CDP-1,2-dianteisopentadecanoylglycerol <-> CMP + Dianteisopentadecanoylphosphatidylglycerophosphate  (cytosol)
   Genes: 1590_._343_._peg_._2112

52. Phosphatidylglycerol synthase (n-C16:0) (rxn09111_c), EC 2.7.8.5
   Glycerol-3-phosphate + CDP-1,2-dihexadecanoylglycerol <-> CMP + Phosphatidylglycerophosphate dihexadecanoyl  (cytosol)
   Genes: 1590_._343_._peg_._2112

53. Phosphatidylglycerol synthase (n-C18:1) (rxn09114_c), EC 2.7.8.5
   Glycerol-3-phosphate + CDP-1,2-dioctadec-11-enoylglycerol <-> CMP + Phosphatidylglycerophosphate dioctadec-11-enoyl  (cytosol)
   Genes: 1590_._343_._peg_._2112

54. isohexadecanoyl-CDPdiacylglycerol:sn-glycerol-3-phosphate 3-phosphatidyltransferase (rxn10264_c), EC 2.7.8.5
   Glycerol-3-phosphate + CDP-1,2-diisohexadecanoylglycerol <-> CMP + Diisohexadecanoylphosphatidylglycerophosphate  (cytosol)
   Genes: 1590_._343_._peg_._2112

55. Phosphatidylglycerol synthase (n-C18:0) (rxn09113_c), EC 2.7.8.5
   Glycerol-3-phosphate + CDP-1,2-dioctadecanoylglycerol <-> CMP + Phosphatidylglycerophosphate dioctadecanoyl  (cytosol)
   Genes: 1590_._343_._peg_._2112

56. Phosphatidylglycerol synthase (n-C14:1) (rxn09110_c), EC 2.7.8.5
   Glycerol-3-phosphate + CDP-1,2-ditetradec-7-enoylglycerol <-> CMP + Phosphatidylglycerophosphate ditetradec-7-enoyl  (cytosol)
   Genes: 1590_._343_._peg_._2112

57. Phosphatidylglycerol synthase (n-C14:0) (rxn09109_c), EC 2.7.8.5
   Glycerol-3-phosphate + CDP-1,2-ditetradecanoylglycerol <-> CMP + Phosphatidylglycerophosphate ditetradecanoyl  (cytosol)
   Genes: 1590_._343_._peg_._2112

58. isoheptadecanoyl-CDPdiacylglycerol:sn-glycerol-3-phosphate 3-phosphatidyltransferase (rxn10259_c), EC 2.7.8.5
   Glycerol-3-phosphate + CDP-1,2-diisoheptadecanoylglycerol <-> CMP + Diisoheptadecanoylphosphatidylglycerophosphate  (cytosol)
   Genes: 1590_._343_._peg_._2112

59. isoheptadecanoyl-Phosphatidylglycerophosphate phosphohydrolase (rxn10265_c), EC 3.1.3.27
   H2O + Diisoheptadecanoylphosphatidylglycerophosphate -> Phosphate + H+ + Diisoheptadecanoylphosphatidylglycerol  (cytosol)

60. isoheptadecanoyl-cardiolipin synthase (rxn10337_c)
   2 Diisoheptadecanoylphosphatidylglycerol -> Glycerol + Isoheptadecanoylcardiolipin (B. subtilis)  (cytosol)

61. isotetradecanoyl-CDPdiacylglycerol:sn-glycerol-3-phosphate 3-phosphatidyltransferase (rxn10261_c), EC 2.7.8.5
   Glycerol-3-phosphate + CDP-1,2-diisotetradecanoylglycerol <-> CMP + Diisotetradecanoylphosphatidylglycerophosphate  (cytosol)
   Genes: 1590_._343_._peg_._2112

62. Phosphatidylglycerol synthase (n-C12:0) (rxn09108_c), EC 2.7.8.5
   Glycerol-3-phosphate + CDP-1,2-didodecanoylglycerol <-> CMP + Phosphatidylglycerophosphate didodecanoyl  (cytosol)
   Genes: 1590_._343_._peg_._2112

63. Phosphatidylglycerol synthase (n-C16:1) (rxn09112_c), EC 2.7.8.5
   Glycerol-3-phosphate + CDP-1,2-dihexadec-9-enoylglycerol <-> CMP + Phosphatidylglycerophosphate dihexadec-9-enoyl  (cytosol)
   Genes: 1590_._343_._peg_._2112

64. Lysophospholipase L2 (2-acylglycerophosphotidate, n-C18:0) (rxn08822_c), EC 3.1.1.5
   2 H+ + Glycerol-3-phosphate + ocdca -> H2O + 2-octadecanoyl-sn-glycerol 3-phosphate  (cytosol)

65. Phospholipase A1 (phosphatidate, n-C18:0) (periplasm) (rxn09128_c), EC 3.1.1.32
   H+ + ocdca + 2-octadecanoyl-sn-glycerol 3-phosphate -> H2O + 1,2-dioctadecanoyl-sn-glycerol 3-phosphate  (cytosol)

66. CDP-diacylglycerol synthetase (n-C18:0) (rxn08311_c), EC 2.7.7.41
   CTP + 1,2-dioctadecanoyl-sn-glycerol 3-phosphate <-> PPi + H+ + CDP-1,2-dioctadecanoylglycerol  (cytosol)
   Genes: 1590_._343_._peg_._538

67. Phosphatidate phosphatase (n-C18:0) (rxn09067_c), EC 3.1.3.4
   H2O + 1,2-dioctadecanoyl-sn-glycerol 3-phosphate -> Phosphate + H+ + 1,2-Diacyl-sn-glycerol dioctadecanoyl  (cytosol)

68. stearoyl-UDP-glucosyltransferase (monoglucosyl) (rxn10282_c)
   UDP-glucose + 1,2-Diacyl-sn-glycerol dioctadecanoyl -> UDP + Monoglucosyl-1,2 distearoylglycerol  (cytosol)

69. stearoyl-UDP-glucosyltransferase (diglucosyl) (rxn10273_c)
   UDP-glucose + Monoglucosyl-1,2 distearoylglycerol -> UDP + Diglucosyl-1,2 distearoylglycerol  (cytosol)

70. stearoyl-lipoteichoic acid synthesis (n=24), linked, unsubstituted (rxn10291_c), EC 2.7.8.12
   24 CDPglycerol + Diglucosyl-1,2 distearoylglycerol <-> 24 CMP + 24 H+ + Stearoyllipoteichoic acid (n=24), linked, unsubstituted  (cytosol)
   Genes: 1590_._343_._peg_._1003

71. stearoyl-lipoteichoic acid synthesis (n=24), linked, glucose substituted (rxn10300_c), EC 2.4.1.52
   24 UDP-glucose + Stearoyllipoteichoic acid (n=24), linked, unsubstituted <-> 24 UDP + Stearoyllipoteichoic acid (n=24), linked, glucose substituted  (cytosol)
   Genes: 1590_._343_._peg_._1269 or 1590_._343_._peg_._1270 or 1590_._343_._peg_._1271 or 1590_._343_._peg_._2803

72. stearoyl-lipoteichoic acid synthesis (n=24), unlinked, D-alanine substituted (rxn10318_c)
   24 ATP + 24 D-Alanine + Stearoyllipoteichoic acid (n=24), linked, unsubstituted -> 24 PPi + 24 AMP + 48 H+ + Stearoyllipoteichoic acid (n=24), linked, D-alanine substituted  (cytosol)
   Genes: 1590_._343_._peg_._509

73. stearoyl-lipoteichoic acid synthesis (n=24), linked, N-acetylglucosamine substituted (rxn10309_c), EC 2.7.8.-
   24 UDP-N-acetylglucosamine + Stearoyllipoteichoic acid (n=24), linked, unsubstituted -> 24 UDP + Stearoyllipoteichoic acid (n=24), linked, N-acetyl-D-glucosamine  (cytosol)

74. isoheptadecanoyl-glycerol-3-phosphate O-acyltransferase (rxn10205_c), EC 2.3.1.15
   Glycerol-3-phosphate + fa11coa -> CoA + 1-isoheptadecanoyl-sn-glycerol 3-phosphate  (cytosol)

75. isoheptadecanoyl-1-acylglycerol-3-phosphate O-acyltransferase (rxn10214_c), EC 2.3.1.51
   fa11coa + 1-isoheptadecanoyl-sn-glycerol 3-phosphate -> CoA + H+ + 1,2-diisoheptadecanoyl-sn-glycerol 3-phosphate  (cytosol)

76. isoheptadecanoyl-phosphatidate cytidylyltransferase (rxn10220_c), EC 2.7.7.41
   CTP + 1,2-diisoheptadecanoyl-sn-glycerol 3-phosphate <-> PPi + H+ + CDP-1,2-diisoheptadecanoylglycerol  (cytosol)
   Genes: 1590_._343_._peg_._538

77. isoheptadecanoyl-CDPdiacylglycerol-serine O-phosphatidyltransferase (rxn10226_c), EC 2.7.8.8
   L-Serine + CDP-1,2-diisoheptadecanoylglycerol -> CMP + 2 H+ + Diisoheptadecanoylphosphatidylserine  (cytosol)

78. isoheptadecanoyl-phosphatidylserine decarboxylase (rxn10232_c), EC 4.1.1.65
   2 H+ + Diisoheptadecanoylphosphatidylserine -> CO2 + Diisoheptadecanoylphosphatidylethanolamine  (cytosol)

79. isoheptadecanoyl-phosphatidic acid phosphatase (rxn10238_c), EC 3.1.3.4
   H2O + 1,2-diisoheptadecanoyl-sn-glycerol 3-phosphate -> Phosphate + H+ + 1,2-Diisoheptadecanoyl-sn-glycerol  (cytosol)

80. isoheptadecanoyl-UDP-glucosyltransferase (monoglucosyl) (rxn10283_c)
   UDP-glucose + 1,2-Diisoheptadecanoyl-sn-glycerol -> UDP + Monoglucosyl-1,2 diisoheptadecanoylglycerol  (cytosol)

81. isoheptadecanoyl-UDP-glucosyltransferase (diglucosyl) (rxn10274_c)
   UDP-glucose + Monoglucosyl-1,2 diisoheptadecanoylglycerol -> UDP + Diglucosyl-1,2 diisoheptadecanoylglycerol  (cytosol)

82. isoheptadecanoyl-lipoteichoic acid synthesis (n=24), linked, unsubstituted (rxn10292_c), EC 2.7.8.12
   24 CDPglycerol + Diglucosyl-1,2 diisoheptadecanoylglycerol <-> 24 CMP + 24 H+ + Isoheptadecanoyllipoteichoic acid (n=24), linked, unsubstituted  (cytosol)
   Genes: 1590_._343_._peg_._1003

83. isoheptadecanoyl-lipoteichoic acid synthesis (n=24), linked, glucose substituted (rxn10301_c), EC 2.4.1.52
   24 UDP-glucose + Isoheptadecanoyllipoteichoic acid (n=24), linked, unsubstituted <-> 24 UDP + Isoheptadecanoyllipoteichoic acid (n=24), linked, glucose substituted  (cytosol)
   Genes: 1590_._343_._peg_._1269 or 1590_._343_._peg_._1270 or 1590_._343_._peg_._1271 or 1590_._343_._peg_._2803

84. isoheptadecanoyl-lipoteichoic acid synthesis (n=24), unlinked, D-alanine substituted (rxn10319_c)
   24 ATP + 24 D-Alanine + Isoheptadecanoyllipoteichoic acid (n=24), linked, unsubstituted -> 24 PPi + 24 AMP + 48 H+ + Isoheptadecanoyllipoteichoic acid (n=24), linked, D-alanine substituted  (cytosol)
   Genes: 1590_._343_._peg_._509

85. isoheptadecanoyl-lipoteichoic acid synthesis (n=24), linked, N-acetylglucosamine substituted (rxn10310_c), EC 2.7.8.-
   24 UDP-N-acetylglucosamine + Isoheptadecanoyllipoteichoic acid (n=24), linked, unsubstituted -> 24 UDP + Isoheptadecanoyllipoteichoic acid (n=24), linked, N-acetyl-D-glucosamine  (cytosol)

86. anteisoheptadecanoyl-glycerol-3-phosphate O-acyltransferase (rxn10206_c), EC 2.3.1.15
   Glycerol-3-phosphate + fa12coa -> CoA + 1-anteisoheptadecanoyl-sn-glycerol 3-phosphate  (cytosol)

87. anteisoheptadecanoyl-CDPdiacylglycerol-serine O-phosphatidyltransferase (rxn10227_c), EC 2.7.8.8
   L-Serine + CDP-1,2-dianteisoheptadecanoylglycerol -> CMP + 2 H+ + Dianteisoheptadecanoylphosphatidylserine  (cytosol)

88. anteisoheptadecanoyl-phosphatidylserine decarboxylase (rxn10233_c), EC 4.1.1.65
   2 H+ + Dianteisoheptadecanoylphosphatidylserine -> CO2 + Dianteisoheptadecanoylphosphatidylethanolamine  (cytosol)

89. anteisoheptadecanoyl-phosphatidic acid phosphatase (rxn10239_c), EC 3.1.3.4
   H2O + 1,2-dianteisoheptadecanoyl-sn-glycerol 3-phosphate -> Phosphate + H+ + 1,2-Dianteisoheptadecanoyl-sn-glycerol  (cytosol)

90. anteisoheptadecanoyl-UDP-glucosyltransferase (monoglucosyl) (rxn10284_c)
   UDP-glucose + 1,2-Dianteisoheptadecanoyl-sn-glycerol -> UDP + Monoglucosyl-1,2 dianteisoheptadecanoylglycerol  (cytosol)

91. anteisoheptadecanoyl-UDP-glucosyltransferase (diglucosyl) (rxn10275_c)
   UDP-glucose + Monoglucosyl-1,2 dianteisoheptadecanoylglycerol -> UDP + Diglucosyl-1,2 dianteisoheptadecanoylglycerol  (cytosol)

92. anteisoheptadecanoyl-lipoteichoic acid synthesis (n=24), linked, unsubstituted (rxn10293_c), EC 2.7.8.12
   24 CDPglycerol + Diglucosyl-1,2 dianteisoheptadecanoylglycerol <-> 24 CMP + 24 H+ + Anteisoheptadecanoyllipoteichoic acid (n=24), linked, unsubstituted  (cytosol)
   Genes: 1590_._343_._peg_._1003

93. anteisoheptadecanoyl-lipoteichoic acid synthesis (n=24), linked, glucose substituted (rxn10302_c), EC 2.4.1.52
   24 UDP-glucose + Anteisoheptadecanoyllipoteichoic acid (n=24), linked, unsubstituted <-> 24 UDP + Anteisoheptadecanoyllipoteichoic acid (n=24), linked, glucose substituted  (cytosol)
   Genes: 1590_._343_._peg_._1269 or 1590_._343_._peg_._1270 or 1590_._343_._peg_._1271 or 1590_._343_._peg_._2803

94. anteisoheptadecanoyl-lipoteichoic acid synthesis (n=24), unlinked, D-alanine substituted (rxn10320_c)
   24 ATP + 24 D-Alanine + Anteisoheptadecanoyllipoteichoic acid (n=24), linked, unsubstituted -> 24 PPi + 24 AMP + 48 H+ + Anteisoheptadecanoyllipoteichoic acid (n=24), linked, D-alanine substituted  (cytosol)
   Genes: 1590_._343_._peg_._509

95. anteisoheptadecanoyl-lipoteichoic acid synthesis (n=24), linked, N-acetylglucosamine substituted (rxn10311_c), EC 2.7.8.-
   24 UDP-N-acetylglucosamine + Anteisoheptadecanoyllipoteichoic acid (n=24), linked, unsubstituted -> 24 UDP + Anteisoheptadecanoyllipoteichoic acid (n=24), linked, N-acetyl-D-glucosamine  (cytosol)

96. 12-methyl-tetra-decanoyl-ACP:[acyl-carrier-protein] transferase (rxn05451_c), EC 2.3.1.0
   CoA + 2 H+ + 12-methyl-tetra-decanoyl-ACP <-> fa4coa + ACP  (cytosol)
   Genes: 1590_._343_._peg_._1556

97. 12-methyl-tridecanoyl-ACP:[acyl-carrier-protein] transferase (rxn05455_c), EC 2.3.1.0
   CoA + 2 H+ + 12-methyl-tridecanoyl-ACP <-> fa1coa + ACP  (cytosol)
   Genes: 1590_._343_._peg_._1556

98. 15-methyl-hexa-decanoyl-ACP:[acyl-carrier-protein] transferase (rxn05454_c), EC 2.3.1.0
   CoA + 2 H+ + 15-methyl-hexa-decanoyl-ACP <-> fa11coa + ACP  (cytosol)
   Genes: 1590_._343_._peg_._1556

99. 14-methyl-pentadecanoyl-ACP:[acyl-carrier-protein] transferase (rxn05456_c), EC 2.3.1.0
   CoA + 2 H+ + 14-methyl-pentadecanoyl-ACP <-> fa6coa + ACP  (cytosol)
   Genes: 1590_._343_._peg_._1556

100. 3-methylbutanoyl-CoA:[acyl-carrier-protein] transferase (rxn05383_c), EC 2.3.1.0
   Isovaleryl-CoA + ACP <-> CoA + H+ + isovaleryl-ACP  (cytosol)
   Genes: 1590_._343_._peg_._1556

101. 3-methylbutanoyl-ACP:malonyl-[acyl-carrier-protein] C-acyltransferase (decarboxylating) (rxn05384_c), EC 2.3.1.0
   Malonyl-acyl-carrierprotein- + isovaleryl-ACP -> CO2 + ACP + 5-methyl-3-oxo-hexanoyl-ACP  (cytosol)
   Genes: (1590_._343_._peg_._1554 or 1590_._343_._peg_._1844) and 1590_._343_._peg_._1558

102. 5-methyl-3-oxo-hexanoyl-ACP:NADP+ oxidoreductase (rxn05385_c), EC 1.1.1.0
   NADPH + H+ + 5-methyl-3-oxo-hexanoyl-ACP -> NADP + 5-methyl-3-hydroxy-hexanoyl-ACP  (cytosol)

103. 5-methyl-3-hydroxy-hexanoyl-ACP hydro-lyase (rxn05386_c), EC 4.2.1.0
   5-methyl-3-hydroxy-hexanoyl-ACP -> H2O + 5-methyl-trans-hex-2-enoyl-ACP  (cytosol)

104. 5-methyl-trans-hex-2-enoyl-ACP:NAD+ oxidoreductase (A-specific) (rxn05439_c), EC 1.3.1.0
   NADH + H+ + 5-methyl-trans-hex-2-enoyl-ACP -> NAD + 5-methyl-hexanoyl-ACP  (cytosol)
   Genes: 1590_._343_._peg_._1564

105. 5-methyl-hexanoyl-ACP:malonyl-[acyl-carrier-protein] C-acyltransferase (decarboxylating) (rxn05388_c), EC 2.3.1.0
   Malonyl-acyl-carrierprotein- + 5-methyl-hexanoyl-ACP -> CO2 + ACP + 7-methyl-3-oxo-octanoyl-ACP  (cytosol)
   Genes: (1590_._343_._peg_._1554 or 1590_._343_._peg_._1844) and 1590_._343_._peg_._1558

106. 7-methyl-3-oxo-octanoyl-ACP:NADP+ oxidoreductase (rxn05389_c), EC 1.1.1.0
   NADPH + H+ + 7-methyl-3-oxo-octanoyl-ACP -> NADP + 7-methyl-3-hydroxy-octanoyl-ACP  (cytosol)

107. 7-methyl-3-hydroxy-octanoyl-ACP hydro-lyase (rxn05390_c), EC 4.2.1.0
   7-methyl-3-hydroxy-octanoyl-ACP -> H2O + 7-methyl-trans-oct-2-enoyl-ACP  (cytosol)

108. 7-methyl-trans-oct-2-enoyl-ACP:NAD+ oxidoreductase (A-specific) (rxn05440_c), EC 1.3.1.0
   NADH + H+ + 7-methyl-trans-oct-2-enoyl-ACP -> NAD + 7-methyl-octanoyl-ACP  (cytosol)
   Genes: 1590_._343_._peg_._1564

109. 7-methyl-octanoyl-ACP:malonyl-[acyl-carrier-protein] C-acyltransferase (decarboxylating) (rxn05392_c), EC 2.3.1.0
   Malonyl-acyl-carrierprotein- + 7-methyl-octanoyl-ACP -> CO2 + ACP + 9-methyl-3-oxo-decanoyl-ACP  (cytosol)
   Genes: (1590_._343_._peg_._1554 or 1590_._343_._peg_._1844) and 1590_._343_._peg_._1558

110. 9-methyl-3-oxo-decanoyl-ACP:NADP+ oxidoreductase (rxn05393_c), EC 1.1.1.0
   NADPH + H+ + 9-methyl-3-oxo-decanoyl-ACP -> NADP + 9-methyl-3-hydroxy-decanoyl-ACP  (cytosol)

111. 9-methyl-3-hydroxy-decanoyl-ACP hydro-lyase (rxn05394_c), EC 4.2.1.0
   9-methyl-3-hydroxy-decanoyl-ACP -> H2O + 9-methyl-trans-dec-2-enoyl-ACP  (cytosol)

112. 9-methyl-trans-dec-2-enoyl-ACP:NAD+ oxidoreductase (A-specific) (rxn05441_c), EC 1.3.1.0
   NADH + H+ + 9-methyl-trans-dec-2-enoyl-ACP -> NAD + 9-methyl-decanoyl-ACP  (cytosol)
   Genes: 1590_._343_._peg_._1564

113. 9-methyl-decanoyl-ACP:malonyl-[acyl-carrier-protein] C-acyltransferase (decarboxylating) (rxn05396_c), EC 2.3.1.0
   Malonyl-acyl-carrierprotein- + 9-methyl-decanoyl-ACP -> CO2 + ACP + 11-methyl-3-oxo-dodecanoyl-ACP  (cytosol)
   Genes: (1590_._343_._peg_._1554 or 1590_._343_._peg_._1844) and 1590_._343_._peg_._1558

114. 11-methyl-3-oxo-dodecanoyl-ACP:NADP+ oxidoreductase (rxn05397_c), EC 1.1.1.0
   NADPH + H+ + 11-methyl-3-oxo-dodecanoyl-ACP -> NADP + 11-methyl-3-hydroxy-dodecanoyl-ACP  (cytosol)

115. 11-methyl-3-hydroxy-dodecanoyl-ACP hydro-lyase (rxn05398_c), EC 4.2.1.0
   11-methyl-3-hydroxy-dodecanoyl-ACP -> H2O + 11-methyl-trans-dodec-2-enoyl-ACP  (cytosol)

116. 11-methyl-trans-dodec-2-enoyl-ACP:NAD+ oxidoreductase (A-specific) (rxn05442_c), EC 1.3.1.0
   NADH + H+ + 11-methyl-trans-dodec-2-enoyl-ACP -> NAD + 11-methyl-dodecanoyl-ACP  (cytosol)
   Genes: 1590_._343_._peg_._1564

117. 11-methyl-dodecanoyl-ACP:malonyl-[acyl-carrier-protein] C-acyltransferase (decarboxylating) (rxn05400_c), EC 2.3.1.0
   Malonyl-acyl-carrierprotein- + 11-methyl-dodecanoyl-ACP -> CO2 + ACP + 13-methyl-3-oxo-tetra-decanoyl-ACP  (cytosol)
   Genes: (1590_._343_._peg_._1554 or 1590_._343_._peg_._1844) and 1590_._343_._peg_._1558

118. 13-methyl-3-oxo-tetra-decanoyl-ACP:NADP+ oxidoreductase (rxn05401_c), EC 1.1.1.0
   NADPH + H+ + 13-methyl-3-oxo-tetra-decanoyl-ACP -> NADP + 13-methyl-3-hydroxy-tetra-decanoyl-ACP  (cytosol)

119. 13-methyl-3-hydroxy-tetra-decanoyl-ACP hydro-lyase (rxn05402_c), EC 4.2.1.0
   13-methyl-3-hydroxy-tetra-decanoyl-ACP -> H2O + 13-methyl-trans-tetra-dec-2-enoyl-ACP  (cytosol)

120. 13-methyl-trans-tetra-dec-2-enoyl-ACP:NAD+ oxidoreductase (A-specific) (rxn05443_c), EC 1.3.1.0
   NADH + H+ + 13-methyl-trans-tetra-dec-2-enoyl-ACP -> NAD + 13-methyl-tetra-decanoyl-ACP  (cytosol)
   Genes: 1590_._343_._peg_._1564

121. 13-methyl-tetra-decanoyl-ACP:malonyl-[acyl-carrier-protein] C-acyltransferase (decarboxylating) (rxn05404_c), EC 2.3.1.0
   Malonyl-acyl-carrierprotein- + 13-methyl-tetra-decanoyl-ACP -> CO2 + ACP + 15-methyl-3-oxo-hexa-decanoyl-ACP  (cytosol)
   Genes: (1590_._343_._peg_._1554 or 1590_._343_._peg_._1844) and 1590_._343_._peg_._1558

122. 15-methyl-3-oxo-hexa-decanoyl-ACP:NADP+ oxidoreductase (rxn05405_c), EC 1.1.1.0
   NADPH + H+ + 15-methyl-3-oxo-hexa-decanoyl-ACP -> NADP + 15-methyl-3-hydroxy-hexa-decanoyl-ACP  (cytosol)

123. 15-methyl-3-hydroxy-hexa-decanoyl-ACP hydro-lyase (rxn05406_c), EC 4.2.1.0
   15-methyl-3-hydroxy-hexa-decanoyl-ACP -> H2O + 15-methyl-trans-hexa-dec-2-enoyl-ACP  (cytosol)

124. 15-methyl-trans-hexa-dec-2-enoyl-ACP:NAD+ oxidoreductase (A-specific) (rxn05444_c), EC 1.3.1.0
   NADH + H+ + 15-methyl-trans-hexa-dec-2-enoyl-ACP -> NAD + 15-methyl-hexa-decanoyl-ACP  (cytosol)
   Genes: 1590_._343_._peg_._1564

125. 4-methyl-3-oxo-hexanoyl-ACP:NADP+ oxidoreductase (rxn05360_c), EC 1.1.1.0
   NADPH + H+ + 4-methyl-3-oxo-hexanoyl-ACP -> NADP + 4-methyl-3-hydroxy-hexanoyl-ACP  (cytosol)

126. 4-methyl-3-hydroxy-hexanoyl-ACP hydro-lyase (rxn05361_c), EC 4.2.1.0
   4-methyl-3-hydroxy-hexanoyl-ACP -> H2O + 4-methyl-trans-hex-2-enoyl-ACP  (cytosol)

127. 4-methyl-trans-hex-2-enoyl-ACP:NAD+ oxidoreductase (A-specific) (rxn05433_c), EC 1.3.1.0
   NADH + H+ + 4-methyl-trans-hex-2-enoyl-ACP -> NAD + 4-methyl-hexanoyl-ACP  (cytosol)
   Genes: 1590_._343_._peg_._1564

128. 4-methyl-hexanoyl-ACP:malonyl-[acyl-carrier-protein] C-acyltransferase (decarboxylating) (rxn05363_c), EC 2.3.1.0
   Malonyl-acyl-carrierprotein- + 4-methyl-hexanoyl-ACP -> CO2 + ACP + 6-methyl-3-oxo-octanoyl-ACP  (cytosol)
   Genes: (1590_._343_._peg_._1554 or 1590_._343_._peg_._1844) and 1590_._343_._peg_._1558

129. 6-methyl-3-oxo-octanoyl-ACP:NADP+ oxidoreductase (rxn05364_c), EC 1.1.1.0
   NADPH + H+ + 6-methyl-3-oxo-octanoyl-ACP -> NADP + 6-methyl-3-hydroxy-octanoyl-ACP  (cytosol)

130. 6-methyl-3-hydroxy-octanoyl-ACP hydro-lyase (rxn05365_c), EC 4.2.1.0
   6-methyl-3-hydroxy-octanoyl-ACP -> H2O + 6-methyl-trans-oct-2-enoyl-ACP  (cytosol)

131. 6-methyl-trans-oct-2-enoyl-ACP:NAD+ oxidoreductase (A-specific) (rxn05434_c), EC 1.3.1.0
   NADH + H+ + 6-methyl-trans-oct-2-enoyl-ACP -> NAD + 6-methyl-octanoyl-ACP  (cytosol)
   Genes: 1590_._343_._peg_._1564

132. 6-methyl-octanoyl-ACP:malonyl-[acyl-carrier-protein] C-acyltransferase (decarboxylating) (rxn05367_c), EC 2.3.1.0
   Malonyl-acyl-carrierprotein- + 6-methyl-octanoyl-ACP -> CO2 + ACP + 8-methyl-3-oxo-decanoyl-ACP  (cytosol)
   Genes: (1590_._343_._peg_._1554 or 1590_._343_._peg_._1844) and 1590_._343_._peg_._1558

133. 8-methyl-3-oxo-decanoyl-ACP:NADP+ oxidoreductase (rxn05368_c), EC 1.1.1.0
   NADPH + H+ + 8-methyl-3-oxo-decanoyl-ACP -> NADP + 8-methyl-3-hydroxy-decanoyl-ACP  (cytosol)

134. 8-methyl-3-hydroxy-decanoyl-ACP hydro-lyase (rxn05369_c), EC 4.2.1.0
   8-methyl-3-hydroxy-decanoyl-ACP -> H2O + 8-methyl-trans-dec-2-enoyl-ACP  (cytosol)

135. 8-methyl-trans-dec-2-enoyl-ACP:NAD+ oxidoreductase (A-specific) (rxn05435_c), EC 1.3.1.0
   NADH + H+ + 8-methyl-trans-dec-2-enoyl-ACP -> NAD + 8-methyl-decanoyl-ACP  (cytosol)
   Genes: 1590_._343_._peg_._1564

136. 8-methyl-decanoyl-ACP:malonyl-[acyl-carrier-protein] C-acyltransferase (decarboxylating) (rxn05371_c), EC 2.3.1.0
   Malonyl-acyl-carrierprotein- + 8-methyl-decanoyl-ACP -> CO2 + ACP + 10-methyl-3-oxo-dodecanoyl-ACP  (cytosol)
   Genes: (1590_._343_._peg_._1554 or 1590_._343_._peg_._1844) and 1590_._343_._peg_._1558

137. 10-methyl-3-oxo-dodecanoyl-ACP:NADP+ oxidoreductase (rxn05372_c), EC 1.1.1.0
   NADPH + H+ + 10-methyl-3-oxo-dodecanoyl-ACP -> NADP + 10-methyl-3-hydroxy-dodecanoyl-ACP  (cytosol)

138. 10-methyl-3-hydroxy-dodecanoyl-ACP hydro-lyase (rxn05373_c), EC 4.2.1.0
   10-methyl-3-hydroxy-dodecanoyl-ACP -> H2O + 10-methyl-trans-dodec-2-enoyl-ACP  (cytosol)

139. 10-methyl-trans-dodec-2-enoyl-ACP:NAD+ oxidoreductase (A-specific) (rxn05436_c), EC 1.3.1.0
   NADH + H+ + 10-methyl-trans-dodec-2-enoyl-ACP -> NAD + 10-methyl-dodecanoyl-ACP  (cytosol)
   Genes: 1590_._343_._peg_._1564

140. 10-methyl-dodecanoyl-ACP:malonyl-[acyl-carrier-protein] C-acyltransferase (decarboxylating) (rxn05375_c), EC 2.3.1.0
   Malonyl-acyl-carrierprotein- + 10-methyl-dodecanoyl-ACP -> CO2 + ACP + 12-methyl-3-oxo-tetra-decanoyl-ACP  (cytosol)
   Genes: (1590_._343_._peg_._1554 or 1590_._343_._peg_._1844) and 1590_._343_._peg_._1558

141. 12-methyl-3-oxo-tetra-decanoyl-ACP:NADP+ oxidoreductase (rxn05376_c), EC 1.1.1.0
   NADPH + H+ + 12-methyl-3-oxo-tetra-decanoyl-ACP -> NADP + 12-methyl-3-hydroxy-tetra-decanoyl-ACP  (cytosol)

142. 12-methyl-3-hydroxy-tetra-decanoyl-ACP hydro-lyase (rxn05377_c), EC 4.2.1.0
   12-methyl-3-hydroxy-tetra-decanoyl-ACP -> H2O + 12-methyl-trans-tetra-dec-2-enoyl-ACP  (cytosol)